AGORA2 Acinetobacter baumannii AB TG2023: Glutamate metabolism
Organism: Acinetobacter baumannii AB TG2023
10 reactions and 13 genes.

1. glutamate racemase, EC 5.1.1.3
   D-Glutamate <-> L-glutamate  (cytosol)
   Genes: 1221276.3.1869.peg or 1221276.3.965.peg

2. L-Alanine Transaminase, EC 2.6.1.2
   2-Oxoglutarate + L-alanine <-> L-glutamate + Pyruvate  (cytosol)
   Genes: 1221276.3.2116.peg or 1221276.3.2865.peg

3. Glutamine Synthetase, EC 6.3.1.2
   ATP + L-glutamate + Ammonium -> ADP + L-glutamine + H+ + phosphate  (cytosol)
   Genes: 1221276.3.2192_18.peg

4. glutaminase, EC 1.4.1.13, 1.4.7.1, 3.5.1.2, 3.5.1.38, 4.3.3.6, 6.3.4.2, 6.3.5.2, 6.3.5.4, 6.3.5.5
   L-glutamine + H2O -> L-glutamate + Ammonium  (cytosol)
   Genes: 1221276.3.1467.peg

5. glutamate dehydrogenase (NADP), EC 1.4.1.4
   L-glutamate + H2O + NADP+ <-> 2-Oxoglutarate + H+ + NADPH + Ammonium  (cytosol)
   Genes: 1221276.3.2635_8.peg

6. 4-aminobutyrate transaminase, EC 2.6.1.19
   4-Aminobutanoate + 2-Oxoglutarate -> L-glutamate + Succinic semialdehyde  (cytosol)
   Genes: B773_RS0104225

7. L-Glutamate:NADP+ oxidoreductase (transaminating), EC 1.4.1.13
   2 L-glutamate + NADP+ <-> 2-Oxoglutarate + L-glutamine + H+ + NADPH  (cytosol)
   Genes: B773_RS0116735 and B773_RS0116730

8. glutamate synthase (NADH2), EC 1.4.1.13
   2-Oxoglutarate + L-glutamine + H+ + NADH -> 2 L-glutamate + NAD+  (cytosol)
   Genes: 1221276.3.3207_1.peg or 1221276.3.3208_2.peg

9. 1-pyrroline-5-carboxylate dehydrogenase, EC 1.5.1.12
   1-Pyrroline-5-carboxylate + 2 H2O + NAD+ -> L-glutamate + H+ + NADH  (cytosol)
   Genes: B773_RS0108615

10. 1-pyrroline-5-carboxylate dehydrogenase, EC 1.5.1.12
   L-Glutamate 5-semialdehyde + H2O + NAD+ -> L-glutamate + 2 H+ + NADH  (cytosol)
   Genes: B773_RS0108615

Genes: B773_RS0104225, 1221276.3.2116.peg, 1221276.3.2865.peg, 1221276.3.2192_18.peg, 1221276.3.2635_8.peg, 1221276.3.1467.peg, B773_RS0116735, B773_RS0116730, 1221276.3.1869.peg, 1221276.3.965.peg, 1221276.3.3207_1.peg, 1221276.3.3208_2.peg, B773_RS0108615